D-Amino acid metabolism - Agarivorans sp. B2Z047
KEGG pathway agq00470
Organism: Agarivorans sp. B2Z047 (Prokaryotes > Bacteria > other Gammaproteobacteria > Agarivorans)
The steps and any description are KEGG's general ones. This genome's genes are matched to them by orthology.
Class: Metabolism > Metabolism of other amino acids

Reactions:
L-Arginine <=> D-Arginine (R00567, EC 5.1.1.10). Catalysed by amino-acid racemase: LQZ07_00700.
L-Alanine <=> D-Alanine (R00401, EC 5.1.1.1). Catalysed by alanine racemase: alr (LQZ07_05335).
D-Alanine => D-Alanyl-D-alanine. ATP + 2 D-Alanine <=> ADP + Orthophosphate + D-Alanyl-D-alanine (R01150, EC 6.3.2.4). Catalysed by D-alanine-D-alanine ligase: LQZ07_05100.
L-Glutamine <=> D-Glutamine (R00579, EC 5.1.1.10). Catalysed by amino-acid racemase: LQZ07_00700.
D-Glutamate => UDP-N-acetylmuramoyl-L-alanyl-D-glutamate. ATP + UDP-N-acetylmuramoyl-L-alanine + D-Glutamate <=> ADP + Orthophosphate + UDP-N-acetylmuramoyl-L-alanyl-D-glutamate (R02783, EC 6.3.2.9). Catalysed by UDP-N-acetylmuramoylalanine--D-glutamate ligase: murD (LQZ07_05080).
L-Glutamate <=> D-Glutamate (R00260, EC 5.1.1.3). Catalysed by glutamate racemase: murI (LQZ07_01995).
L-Serine <=> D-Serine (R00589, EC 5.1.1.10). Catalysed by amino-acid racemase: LQZ07_00700.
L-Ornithine <=> D-Ornithine (R00672, EC 5.1.1.10, 5.1.1.12). Catalysed by ornithine racemase: LQZ07_10730; amino-acid racemase: LQZ07_00700.
L-Cysteine <=> D-Cysteine (R00903, EC 5.1.1.10). Catalysed by amino-acid racemase: LQZ07_00700.
LL-2,6-Diaminoheptanedioate <=> meso-2,6-Diaminoheptanedioate (R02735, EC 5.1.1.7). Catalysed by diaminopimelate epimerase: dapF (LQZ07_23375).
meso-2,6-Diaminoheptanedioate => L-Lysine. meso-2,6-Diaminoheptanedioate <=> L-Lysine + CO2 (R00451, EC 4.1.1.20). Catalysed by diaminopimelate decarboxylase: lysA (LQZ07_23380).
L-Lysine <=> D-Lysine (R00460, EC 5.1.1.10). Catalysed by amino-acid racemase: LQZ07_00700.
